BiGGr 1045010_61: Methylglyoxal Metabolism
Organism: Escherichia coli O157 (genome 1045010.61)
9 reactions and 10 genes.
The model file names no subsystems; reactions are grouped by the subsystem or pathway that their identifiers have in BiGG, VMH, KEGG or MetaCyc, so a group may be only a fragment of its pathway.

1. methylglyoxal synthase, EC 4.2.3.3
   glycerone phosphate(2-) -> methylglyoxal + phosphate  (cytosol)
   Genes: LCJNCHEO_00318

2. lactoylglutathione lyase, EC 4.4.1.5
   glutathionate(1-) + methylglyoxal -> (R)-S-lactoylglutathionate(1-)  (cytosol)
   Genes: LCJNCHEO_04433

3. hydroxyacylglutathione hydrolase, EC 3.1.2.6
   H2O + (R)-S-lactoylglutathionate(1-) -> glutathionate(1-) + hydron + (R)-lactate  (cytosol)
   Genes: LCJNCHEO_01164

4. aldose reductase (methylglyoxal), EC 1.1.1, 1.1.1.-
   hydron + methylglyoxal + NADPH(4-) -> hydroxyacetone + NADP(3-)  (cytosol)
   Genes: LCJNCHEO_02858 or LCJNCHEO_01169 or LCJNCHEO_04298 or LCJNCHEO_02867

5. L-Lactaldehyde:NADP+ 1-oxidoreductase, EC 1.1.1.283, 1.2.1.49
   hydron + methylglyoxal + NADPH(4-) -> (S)-lactaldehyde + NADP(3-)  (cytosol)

6. D-Lactaldehyde:NAD+ 1-oxidoreductase, EC 1.1.1.78, 1.1.1.79
   hydron + methylglyoxal + NADH(2-) -> (R)-lactaldehyde + NAD(1-)  (cytosol)
   Genes: LCJNCHEO_01835

7. aldose reductase (methylglyoxal) (nadh)
   hydron + methylglyoxal + NADH(2-) -> hydroxyacetone + NAD(1-)  (cytosol)
   Genes: LCJNCHEO_04308

8. glyoxalase III, EC 4.2.1.130
   H2O + methylglyoxal -> hydron + (R)-lactate  (cytosol)
   Genes: LCJNCHEO_04086

9. Aminoacetone:oxygen oxidoreductase(deaminating)(flavin-containing), EC 1.4.3.21, 1.4.3.4, 1.4.3.6
   ammonioacetone + H2O + dioxygen -> hydrogen peroxide + methylglyoxal + ammonium  (cytosol)